Path2Models BMID000000142772: Nitrogen metabolism
Organism: Pseudomonas stutzeri RCH2
27 reactions and 34 genes.
The model assigns no subsystems; reactions are grouped by the KEGG pathway of their KEGG reaction, so a group may be only a fragment of its pathway. Arrows are two-way because the pipeline did not curate directions.

- H(+) + L-glutamine zwitterion + ADP + phosphate ⇌ NH4(+) + ATP + L-glutamate in the intracellular. L-Glutamate:ammonia ligase (ADP-forming) (EC 6.3.1.2), encoded by Psest_2367 or Psest_3928 or Psest_4286 or Psest_4288 or Psest_4081.
- H(+) + 2-oxoglutarate + L-glutamine zwitterion + NADPH ⇌ NADP(+) + 2 L-glutamate in the intracellular. L-Glutamate:NADP+ oxidoreductase (transaminating) (EC 1.4.1.13), encoded by Psest_3710 or Psest_3711 or Psest_1944 or Psest_3438 or Psest_2930.
- H(+) + NADH(2-) + 2-oxoglutarate + L-glutamine zwitterion ⇌ NAD(+) + 2 L-glutamate in the intracellular. L-glutamate:NAD+ oxidoreductase (transaminating) (EC 1.4.1.14), encoded by Psest_3710 or Psest_3711 or Psest_1944 or Psest_3438 or Psest_2930.
- H2O + NAD(+) + L-glutamate ⇌ H(+) + NADH(2-) + NH4(+) + 2-oxoglutarate in the intracellular. L-glutamate:NAD+ oxidoreductase (deaminating) (EC 1.4.1.2, 1.4.1.3, 1.4.1.4), encoded by Psest_1944 or Psest_3438 or Psest_3710 or Psest_3711.
- H2O + NADP(+) + L-glutamate ⇌ H(+) + NH4(+) + 2-oxoglutarate + NADPH in the intracellular. L-Glutamate:NADP+ oxidoreductase (deaminating) (EC 1.4.1.13, 1.4.1.2, 1.4.1.3, 1.4.1.4), encoded by Psest_3438 or Psest_1944 or Psest_3710 or Psest_3711.
- 2 H(+) + NADH(2-) + hydroxylamine ⇌ NH4(+) + H2O + NAD(+) in the intracellular. ammonia:NAD+ oxidoreductase (EC 1.7.1.10, 1.7.99.1), encoded by Psest_0809 or Psest_0815.
- 5 H(+) + 3 NADH(2-) + nitrite ⇌ NH4(+) + 2 H2O + 3 NAD(+) in the intracellular. NIRBD-RXN.c (EC 1.6.6.-, 1.7.1.4), encoded by Psest_1927 or Psest_1928 or Psest_2406 or Psest_2407.
- H(+) + NADH(2-) + nitrate ⇌ nitrite + H2O + NAD(+) in the intracellular. nitrite:NAD+ oxidoreductase (EC 1.17.3.2, 1.7.1.1, 1.7.1.2), encoded by Psest_1926 or Psest_3041 or Psest_3042 or Psest_3483 or Psest_3484 or Psest_3485 or Psest_3486.
- H2O + dinitrogen oxide + NAD(+) ⇌ H(+) + NADH(2-) + 2 nitric oxide in the intracellular. nitrous-oxide:NAD+ oxidoreductase (EC 1.7.1.14, 1.7.2.5, 1.7.99.7), encoded by Psest_0826 or Psest_0827 or Psest_2291 or Psest_2292.
- H2O + nitric oxide + ferricytochrome c ⇌ H(+) + nitrite + ferrocytochrome c in the intracellular. nitric-oxide:ferricytochrome-c oxidoreductase (EC 1.7.2.1), encoded by Psest_0809 or Psest_0815 or Psest_2294.
- H2O + 2 ferricytochrome c + dinitrogen ⇌ 2 H(+) + 2 ferrocytochrome c + dinitrogen oxide in the intracellular. nitrogen:ferricytochrome-c oxidoreductase (N2O-forming) (EC 1.7.2.4), encoded by Psest_0793.
- H2O + 2 ferricytochrome c + dinitrogen oxide ⇌ 2 H(+) + 2 nitric oxide + 2 ferrocytochrome c in the intracellular. nitrous-oxide:ferricytochrome-c oxidoreductase (EC 1.7.2.5), encoded by Psest_0826 or Psest_0827 or Psest_2291 or Psest_2292.
- 6 H(+) + nitrite + 6 ferrocytochrome c ⇌ NH4(+) + 2 H2O + 6 ferricytochrome c in the intracellular. ammonia:ferricytochrome-c oxidoreductase (EC 1.7.2.2), encoded by Psest_1927 or Psest_1928 or Psest_2406 or Psest_2407.
- 5 H(+) + nitrite + 3 NADPH ⇌ NH4(+) + 2 H2O + 3 NADP(+) in the intracellular. Nitrite reductase (NAD(P)H) (EC 1.7.1.4), encoded by Psest_1927 or Psest_1928 or Psest_2406 or Psest_2407.
- H(+) + nitrate + NADPH ⇌ nitrite + H2O + NADP(+) in the intracellular. nitrite:NADP+ oxidoreductase (EC 1.7.1.1, 1.7.1.2, 1.7.1.3), encoded by Psest_1926 or Psest_3041 or Psest_3042 or Psest_3483 or Psest_3484 or Psest_3485 or Psest_3486.
- H2O + NADP(+) + dinitrogen oxide ⇌ H(+) + 2 nitric oxide + NADPH in the intracellular. nitrous-oxide:NADP+ oxidoreductase (EC 1.7.1.14, 1.7.2.5), encoded by Psest_0826 or Psest_0827 or Psest_2291 or Psest_2292.
- H2O + nitric oxide + an oxidized azurin ⇌ H(+) + nitrite + a reduced azurin in the intracellular. nitric-oxide:oxidized azurin oxidoreductase (EC 1.7.2.1), encoded by Psest_0809 or Psest_0815 or Psest_2294.
- nitrite + H2O + an oxidized electron acceptor ⇌ nitrate + AH2 in the intracellular. nitrite:acceptor oxidoreductase (EC 1.7.99.4), encoded by Psest_1926 or Psest_3041 or Psest_3042 or Psest_3483 or Psest_3484 or Psest_3485 or Psest_3486.
- nitrite + 2 oxidized ferredoxin + H2O ⇌ 2 reduced ferredoxin + nitrate in the intracellular. nitrite:ferredoxin oxidoreductase (EC 1.7.7.2), encoded by Psest_1926 or Psest_3041 or Psest_3042 or Psest_3483 or Psest_3484 or Psest_3485 or Psest_3486.
- 7 H(+) + nitrite + 6 reduced ferredoxin ⇌ NH4(+) + 6 oxidized ferredoxin + 2 H2O in the intracellular. Ammonia:ferredoxin oxidoreductase (EC 1.7.7.1), encoded by Psest_1927 or Psest_1928 or Psest_2406 or Psest_2407.
- 3 H(+) + carbamoyl phosphate(2-) + 2 ADP + phosphate ⇌ CO(2) + NH4(+) + H2O + 2 ATP in the intracellular. Carbon-dioxide:ammonia ligase (ADP-forming,carbamate-phosphorylating) (EC 6.3.4.16), encoded by Psest_0270.
- H(+) + bicarbonate ⇌ CO(2) + H2O in the intracellular. carbonate hydro-lyase (carbon-dioxide-forming) (EC 1.6.5.4, 4.2.1.1), encoded by Psest_1062 or Psest_4080.
- H(+) + CO(2) + carbamate ⇌ H(+) + isocyanic acid + bicarbonate in the intracellular. Cyanate C-N-lyase (EC 4.2.1.104), encoded by Psest_0777.
- H2O + dinitrogen oxide ⇌ NH4(+) + nitric oxide in the intracellular. R09809 (EC 1.7.1.14), encoded by Psest_0826 or Psest_0827 or Psest_2291 or Psest_2292.
- dinitrogen oxide + dinitrogen ⇌ hydrogen azide + nitric oxide in the intracellular. R09808 (EC 1.7.1.14), encoded by Psest_0826 or Psest_0827 or Psest_2291 or Psest_2292.
- H(+) + nitrite + H2O + flavin mononucleotide + acetaldehyde ⇌ FMNH2 + nitroethane + dioxygen in the intracellular. ethylnitronate:oxygen 2-oxidoreductase (nitrite-forming) (EC 1.13.12.16), encoded by Psest_0407.
- ATP + carbamate ⇌ carbamoyl phosphate(2-) + ADP in the intracellular. ATP:carbamate phosphotransferase (EC 2.7.2.2, 6.3.4.16), encoded by Psest_0270.

Genes: Psest_3710, Psest_3711, Psest_1944, Psest_3438, Psest_2930, Psest_2367, Psest_3928, Psest_4286, Psest_4288, Psest_4081, Psest_1926, Psest_3041, Psest_3042, Psest_3483, Psest_3484, Psest_3485, Psest_3486, Psest_0407, Psest_0809, Psest_0815, Psest_1927, Psest_1928, Psest_2406, Psest_2407, Psest_2294, Psest_0793, Psest_1062, Psest_4080, Psest_0777, Psest_0270, Psest_0826, Psest_0827, Psest_2291, Psest_2292